bin1.mdl (vicru93/Community-scale-metabolic-modelling-in-AD): Terpenoid backbone biosynthesis
Organism: an organism or community that the file does not name
11 reactions and 12 genes.
The model file names no subsystems; reactions are grouped by the subsystem or pathway that their identifiers have in BiGG, VMH, KEGG or MetaCyc, so a group may be only a fragment of its pathway.

1. CTP: 2-C-Methyl-D-erythritol 4-phosphate cytidylyltransferase (rxn03907_c0), EC 2.7.7.60
   CTP + 2-C-methyl-D-erythritol4-phosphate -> PPi + 4--cytidine5-diphospho-2-C-methyl-D-erythritol  (cytosol)
   Genes: bin1_IDBA_re-assembly_contigs.fa_assembly.RAST.CDS.1121_mRNA and bin1_IDBA_re-assembly_contigs.fa_assembly.RAST.CDS.1121

2. ATP:4-(Cytidine 5'-diphospho)-2-C-methyl-D-erythritol 2-phosphotransferase (rxn03908_c0), EC 2.7.1.148
   ATP + 4--cytidine5-diphospho-2-C-methyl-D-erythritol -> ADP + H+ + 2-phospho-4--cytidine5-diphospho-2-C-methyl-D-erythritol  (cytosol)
   Genes: bin1_IDBA_re-assembly_contigs.fa_assembly.RAST.CDS.840 and bin1_IDBA_re-assembly_contigs.fa_assembly.RAST.CDS.840_mRNA

3. 2-Phospho-4-(cytidine 5'-diphospho)-2-C-methyl-D-erythritol CMP-lyase (cyclizing) (rxn03910_c0), EC 4.6.1.12
   2-phospho-4--cytidine5-diphospho-2-C-methyl-D-erythritol <-> CMP + 2-C-methyl-D-erythritol2-4-cyclodiphosphate  (cytosol)
   Genes: bin1_IDBA_re-assembly_contigs.fa_assembly.RAST.CDS.1122_mRNA and bin1_IDBA_re-assembly_contigs.fa_assembly.RAST.CDS.1122

4. (R)-Mevalonate:NADP+ oxidoreductase (CoA acylating) (rxn01501_c0), EC 1.1.1.34
   2 NADPH + 2 H+ + HMG-CoA -> Mevalonic acid + 2 NADP + CoA  (cytosol)

5. ATP:(R)-mevalonate 5-phosphotransferase (rxn01607_c0), EC 2.7.1.36
   ATP + Mevalonic acid -> 5-phosphomevalonate + ADP + H+  (cytosol)

6. ATP:(R)-5-phosphomevalonate phosphotransferase (rxn02322_c0), EC 2.7.4.2
   ATP + H+ + 5-phosphomevalonate -> ADP + 5-diphosphomevalonate  (cytosol)

7. ATP:(R)-5-diphosphomevalonate carboxy-lyase (adding ATP; isopentenyl-diphosphate-forming) (rxn00829_c0), EC 4.1.1.33
   5-diphosphomevalonate + ATP -> ADP + Phosphate + CO2 + Isopentenyldiphosphate  (cytosol)

8. Isopentenyl-diphosphate delta3-delta2-isomerase (rxn00830_c0), EC 5.3.3.2
   Isopentenyldiphosphate <-> DMAPP  (cytosol)
   Genes: bin1_IDBA_re-assembly_contigs.fa_assembly.RAST.CDS.1745_mRNA and bin1_IDBA_re-assembly_contigs.fa_assembly.RAST.CDS.1745

9. Dimethylallyl-diphosphate:isopentenyl-diphosphate (rxn01213_c0), EC 2.5.1.1
   Isopentenyldiphosphate + DMAPP -> PPi + H+ + Geranyldiphosphate  (cytosol)

10. Geranyl-diphosphate:isopentenyl-diphosphate geranyltrans-transferase (rxn01466_c0), EC 2.5.1.10
   Isopentenyldiphosphate + Geranyldiphosphate -> PPi + H+ + Farnesyldiphosphate  (cytosol)
   Genes: bin1_IDBA_re-assembly_contigs.fa_assembly.RAST.CDS.200_mRNA and bin1_IDBA_re-assembly_contigs.fa_assembly.RAST.CDS.200

11. (2E,6E)-farnesyl-diphosphate:isopentenyl-diphosphate farnesyltranstransferase (adding 4 isopentenyl units) (rxn16108_c0), EC 2.5.1.30
   4 Isopentenyldiphosphate + Farnesyldiphosphate -> 4 PPi + 4 H+ + all-trans-Heptaprenyl diphosphate  (cytosol)
   Genes: bin1_IDBA_re-assembly_contigs.fa_assembly.RAST.CDS.602 and bin1_IDBA_re-assembly_contigs.fa_assembly.RAST.CDS.602_mRNA